One subsystem of Path2Models BMID000000141167, a genome-scale metabolic model of Thermobifida fusca (strain YX): 4 reactions and 7 genes.
The model assigns no subsystems; reactions are grouped by the KEGG pathway of their KEGG reaction, so a group may be only a fragment of its pathway. Arrows are two-way because the pipeline did not curate directions.

reaction | equation | compartment | EC | gene rule | PMID
5-Dehydro-4-deoxy-D-glucarate hydro-lyase (decarboxylating) | H(+) + 5-dehydro-4-deoxy-D-glucarate(2-) <=> CO(2) + H2O + 2,5-dioxopentanoate | intracellular | 4.2.1.41 | TFU_RS08460 [Tfu_1718] or MetaCyc_GI42_1722_MONOMER | -
2,5-dioxopentanoate:NADP+ 5-oxidoreductase | H2O + NADP(+) + 2,5-dioxopentanoate <=> 2 H(+) + 2-oxoglutarate + NADPH | intracellular | 1.2.1.-, 1.2.1.26, 1.2.1.3 | TFU_RS03705 [Tfu_0744] or TFU_RS12885 [Tfu_2590] | -
UDP-glucose:NAD+ 6-oxidoreductase | H2O + UDP-D-glucose(2-) + 2 NAD(+) <=> 3 H(+) + 2 NADH(2-) + UDP-alpha-D-glucuronate(3-) | intracellular | 1.1.1.22 | TFU_RS12645 [Tfu_2544] or MetaCyc_GI42_2558_MONOMER or MetaCyc_GI42_2573_MONOMER | -
D-Glucuronolactone:NAD+ oxidoreductase | 3 H(+) + NADH(2-) + D-glucarate <=> D-glucurono-6,3-lactone + 2 H2O + NAD(+) | intracellular | 1.2.1.3 | TFU_RS03705 [Tfu_0744] or TFU_RS12885 [Tfu_2590] | -

Genes: TFU_RS12645, MetaCyc_GI42_2558_MONOMER, MetaCyc_GI42_2573_MONOMER, TFU_RS03705, TFU_RS12885, TFU_RS08460, MetaCyc_GI42_1722_MONOMER

Subsystem: Ascorbate and aldarate metabolism